One subsystem of iYL1228 strain model iKP_SK1193, a genome-scale metabolic model of Klebsiella pneumoniae strain iKP_SK1193: 10 reactions and 9 genes.

reaction | equation | compartment | EC | gene rule | PMID
Murein D,D-carboxypeptidase (murein5p3p) (periplasm) | H2O + Two linked disacharide pentapeptide and tripeptide murein units (uncrosslinked, middle of chain) -> D-Alanine + Two linked disacharide tetrapeptide and tripeptide murein units (uncrosslinked, middle of chain) | periplasm | 3.4.16.4 | KPSK_03536 or KPSK_03668 or KPSK_01387 or KPSK_00698 | -
Murein polymerizing transglycosylase | 2 Undecaprenyl-diphospho-N-acetylmuramoyl-(N-acetylglucosamine)-L-ala-D-glu-meso-2,6-diaminopimeloyl-D-ala-D-ala [cytosol] -> 2 H+ [cytosol] + Two linked disacharide pentapeptide murein units (uncrosslinked, middle of chain) [periplasm] + 2 Undecaprenyl diphosphate [cytosol] | several | - | KPSK_00627 or KPSK_02456 or KPSK_03768 | -
Murein crosslinking transpeptidase 1A:(A2pm->D-ala) (periplasm) | Two linked disacharide pentapeptide murein units (uncrosslinked, middle of chain) -> D-Alanine + Two disacharide linked murein units, pentapeptide crosslinked tetrapeptide (A2pm->D-ala) (middle of chain) | periplasm | - | KPSK_00627 or KPSK_03768 or KPSK_00550 or KPSK_01384 | -
Murein D,D-carboxypeptidase (murein5px4p) (periplasm) | H2O + Two disacharide linked murein units, pentapeptide crosslinked tetrapeptide (A2pm->D-ala) (middle of chain) -> D-Alanine + Two disacharide linked murein units, tetrapeptide corsslinked tetrapeptide (A2pm->D-ala) (middle of chain) | periplasm | 3.4.16.4 | KPSK_03536 or KPSK_03668 or KPSK_00698 or KPSK_01387 | -
Murein crosslinking transpeptidase 1B:(A2pm->A2pm) (periplasm) | Two linked disacharide pentapeptide murein units (uncrosslinked, middle of chain) -> D-Alanyl-D-alanine + Two disacharide linked murein units, pentapeptide corsslinked tripeptide (A2pm->A2pm) (middle of chain) | periplasm | - | KPSK_00627 or KPSK_03768 | -
Murein D,D-carboxypeptidase (murein5p5p) (periplasm) | H2O + Two linked disacharide pentapeptide murein units (uncrosslinked, middle of chain) -> D-Alanine + Two linked disacharide pentapeptide and tetrapeptide murein units (uncrosslinked, middle of chain) | periplasm | 3.4.16.4 | KPSK_03668 or KPSK_00698 or KPSK_03536 or KPSK_01387 | -
Murein D,D-carboxypeptidase (murein5p4p) (periplasm) | H2O + Two linked disacharide pentapeptide and tetrapeptide murein units (uncrosslinked, middle of chain) -> D-Alanine + Two linked disacharide tetrapeptide murein units (uncrosslinked, middle of chain) | periplasm | 3.4.16.4 | KPSK_01387 or KPSK_00698 or KPSK_03536 or KPSK_03668 | -
Murein polymerizing transglycosylase 2 (three linked units) | Two linked disacharide pentapeptide murein units (uncrosslinked, middle of chain) [periplasm] + Undecaprenyl-diphospho-N-acetylmuramoyl-(N-acetylglucosamine)-L-ala-D-glu-meso-2,6-diaminopimeloyl-D-ala-D-ala [cytosol] -> H+ [cytosol] + Three linked disacharide pentapeptide murein units (uncrosslinked, middle of chain) [periplasm] + Undecaprenyl diphosphate [cytosol] | several | - | KPSK_02456 or KPSK_00627 or KPSK_03768 | -
Murein crosslinking transpeptidase 1A:(A2pm->D-ala) (periplasm) | Three linked disacharide pentapeptide murein units (uncrosslinked, middle of chain) -> 2 D-Alanine + Three disacharide linked murein units (pentapeptide crosslinked tetrapeptide (A2pm->D-ala) tetrapeptide corsslinked tetrapeptide (A2pm->D-ala)) (middle of chain) | periplasm | - | KPSK_03768 or KPSK_00627 or KPSK_00550 or KPSK_01384 | -
Murein D,D-carboxypeptidase (murein5px4px4p) (periplasm) | H2O + Three disacharide linked murein units (pentapeptide crosslinked tetrapeptide (A2pm->D-ala) tetrapeptide corsslinked tetrapeptide (A2pm->D-ala)) (middle of chain) -> D-Alanine + Three disacharide linked murein units (tetrapeptide crosslinked tetrapeptide (A2pm->D-ala) & tetrapeptide corsslinked tetrapeptide (A2pm->D-ala)) (middle of chain) | periplasm | 3.4.16.4 | KPSK_03668 or KPSK_00698 or KPSK_03536 or KPSK_01387 | -

Genes: KPSK_00627, KPSK_03768, KPSK_00550, KPSK_01384, KPSK_03536, KPSK_03668, KPSK_00698, KPSK_01387, KPSK_02456

Subsystem: Murein Biosynthesis